One subsystem of SRR9220156.asm1 (Gibbons-Lab/2021_microbiome_course_data), a genome-scale metabolic model of an organism or community that the file does not name: 86 reactions and 27 genes.
The model file names no subsystems; reactions are grouped by the subsystem or pathway that their identifiers have in BiGG, VMH, KEGG or MetaCyc, so a group may be only a fragment of its pathway.

reaction | equation | compartment | EC | gene rule | PMID
1,4-alpha-D-glucan transport via diffusion (extracellular to periplasm) irreversible | 1,4-alpha-D-glucan [extracellular space] → 1,4-alpha-D-glucan [periplasm] | several | 2.4.1.161 | k141_218_12 | -
2 5 diketo D gluconate transport via diffusion  extracellular to periplasm | 2,5-diketo-D-gluconate [extracellular space] ⇌ 2,5-diketo-D-gluconate [periplasm] | several | - | - | -
3-methylbutanoic acid transport via diffusion (extracellular to periplasm) | 3-Methylbutanoic acid [extracellular space] ⇌ 3-Methylbutanoic acid [periplasm] | several | - | - | -
3OXOADPt LPAREN ex RPAREN | 3-Oxoadipate [extracellular space] ⇌ 3-Oxoadipate [periplasm] | several | - | - | -
P-aminobenzoyl glutamate transport via diffusion (extracellular to periplasm) | 4-aminobenzoyl-glutamate [extracellular space] ⇌ 4-aminobenzoyl-glutamate [periplasm] | several | - | k141_110_25 or k141_149_21 or k141_261_1 or k141_272_20 | -
6 acetylthiohexanoic acid transport via diffusion  extracellular to periplasm | 6 acetylthiohexanoic acid [extracellular space] → 6 acetylthiohexanoic acid [periplasm] | several | - | - | -
N-acetylneuraminate transport via diffusion (extracellular to periplasm) | N-Acetylneuraminate [extracellular space] ⇌ N-Acetylneuraminate [periplasm] | several | - | k141_110_25 or k141_149_21 or k141_194_17 | -
Adenosine transport via diffusion (extracellular to periplasm) | Adenosine [extracellular space] ⇌ Adenosine [periplasm] | several | - | k141_276_2 | -
Ai2 transport, outer membrane | (2R,4S)-2-methyl-2,3,3,4-tetrahydroxytetrahydrofuran [extracellular space] ⇌ (2R,4S)-2-methyl-2,3,3,4-tetrahydroxytetrahydrofuran [periplasm] | several | - | k141_110_25 or k141_149_21 or k141_261_1 or k141_272_20 | -
L Alaninylhistidine transport via diffusion  extracellular to periplasm | L alaninylhistidine [extracellular space] ⇌ L alaninylhistidine [periplasm] | several | - | - | -
L Alaninylleucine transport via diffusion  extracellular to periplasm | L alaninylleucine [extracellular space] ⇌ L alaninylleucine [periplasm] | several | - | - | -
L Alaninylthreonine transport via diffusion  extracellular to periplasm | L alaninylthreonine [extracellular space] ⇌ L alaninylthreonine [periplasm] | several | - | - | -
L Alaninyltryptophan transport via diffusion  extracellular to periplasm | L alaninyltryptophan [extracellular space] ⇌ L alaninyltryptophan [periplasm] | several | - | - | -
Ampicilin transport  extracellular | Ampicillin [extracellular space] ⇌ Ampicillin [periplasm] | several | - | - | -
Arsenate transporter (extracellular to periplasm) | Arsenate [extracellular space] ⇌ Arsenate [periplasm] | several | - | - | -
Benzoate transport via diffusion (extracellular to periplasm) | Benzoate [extracellular space] ⇌ Benzoate [periplasm] | several | - | - | -
L Carnosine transport via diffusion  extracellular to periplasm | L-Carnosine [extracellular space] ⇌ L-Carnosine [periplasm] | several | - | - | -
Chloramphenicol transport via TolC system | Chloramphenicol [periplasm] + H+ [periplasm] → Chloramphenicol [extracellular space] + H+ [cytosol] | several | - | (k141_140_11 and k141_243_17 and k141_53_41) or (k141_158_10 and k141_243_17 and k141_243_18) or (k141_243_17 and k141_243_18 and k141_53_41) or (k141_63_28 and k141_63_29 and k141_63_30) | -
Co transport via diffusion (extracellular to periplasm) | Carbon monoxide [extracellular space] ⇌ Carbon monoxide [periplasm] | several | - | none (spontaneous) | -
Coprogen transport via ton system (extracellular) | Coprogen [extracellular space] + H+ [periplasm] → Coprogen [periplasm] + H+ [cytosol] | several | - | (k141_128_18 and k141_128_19 and k141_144_8) or (k141_128_18 and k141_128_19 and k141_144_8 and k141_207_43) | -
Creatine transport via diffusion  extracellular to periplasm | Creatine cytosol [extracellular space] ⇌ Creatine cytosol [periplasm] | several | - | - | -
Cupper transport via ton system  extracellular | Copper [extracellular space] + H+ [periplasm] → Copper [periplasm] + H+ [cytosol] | several | - | k141_128_18 and k141_128_19 | -
Deoxyadenosine transport via diffusion (extracellular to periplasm) | Deoxyadenosine [extracellular space] ⇌ Deoxyadenosine [periplasm] | several | - | k141_276_2 | -
Deoxycytidine transport via diffusion (extracellular to periplasm) | Deoxycytidine [extracellular space] ⇌ Deoxycytidine [periplasm] | several | - | k141_276_2 | -
Fatty acid (dodecanoate) transport via facilitated irreversible diffusion (extracellular to periplasm) | Dodecanoate (n-C12:0) [extracellular space] → Dodecanoate (n-C12:0) [periplasm] | several | - | k141_110_160 | -
D ornithine transport via diffusion  extracellular to periplasm | D-Ornithine [extracellular space] ⇌ D-Ornithine [periplasm] | several | - | - | -
Doxorubicin transport via TolC system | Doxorubicin [periplasm] + H+ [periplasm] → Doxorubicin [extracellular space] + H+ [cytosol] | several | - | (k141_140_11 and k141_243_17 and k141_53_41) or (k141_243_17 and k141_243_18 and k141_53_41) | -
Deoxyuridine transport via diffusion (extracellular to periplasm) | Deoxyuridine [extracellular space] ⇌ Deoxyuridine [periplasm] | several | - | k141_276_2 | -
D valine transport via diffusion  extracellular to periplasm | D Valine [extracellular space] ⇌ D Valine [periplasm] | several | - | - | -
FAD transport, outer membrane | Flavin adenine dinucleotide oxidized [periplasm] ⇌ Flavin adenine dinucleotide oxidized [extracellular space] | several | - | k141_110_25 or k141_149_21 or k141_261_1 or k141_272_20 | -
Ferric-dicitrate transport via ton system (extracellular) | Fe(III)dicitrate [extracellular space] + H+ [periplasm] → Fe(III)dicitrate [periplasm] + H+ [cytosol] | several | - | (k141_128_18 and k141_128_19 and k141_84_3) or (k141_128_18 and k141_128_19 and k141_144_8 and k141_84_3) or (k141_128_18 and k141_128_19 and k141_144_8 and k141_9_73) | -
Ferric 2,3-dihydroxybenzoylserine transport via ton system (extracellular) | Ferric 2,3-dihydroxybenzoylserine [extracellular space] + H+ [periplasm] → Ferric 2,3-dihydroxybenzoylserine [periplasm] + H+ [cytosol] | several | - | (k141_128_18 and k141_128_19 and k141_144_8) or (k141_128_18 and k141_128_19 and k141_144_8 and k141_201_22) or (k141_128_18 and k141_128_19 and k141_144_8 and k141_206_76) | -
Fe(III)hydroxamine transport via ton system (extracellular) | Fe(III)hydroxamate [extracellular space] + H+ [periplasm] → Fe(III)hydroxamate [periplasm] + H+ [cytosol] | several | - | (k141_128_18 and k141_128_19 and k141_144_8) or (k141_128_18 and k141_128_19 and k141_144_8 and k141_30_17) | -
Fe-enterobactin transport via ton system (extracellular) | Fe-enterobactin [extracellular space] + H+ [periplasm] → Fe-enterobactin [periplasm] + H+ [cytosol] | several | - | (k141_128_18 and k141_128_19 and k141_144_8) or (k141_128_18 and k141_128_19 and k141_195_45) or (k141_128_18 and k141_128_19 and k141_144_8 and k141_195_45) | -
Ferroxamine transport via ton system (extracellular) | Generic ferrioxamine-Fe-III [extracellular space] + H+ [periplasm] → Generic ferrioxamine-Fe-III [periplasm] + H+ [cytosol] | several | - | (k141_128_18 and k141_128_19 and k141_144_8) or (k141_128_18 and k141_128_19 and k141_30_17) or (k141_128_18 and k141_128_19 and k141_144_8 and k141_30_17) | -
FMN transport, outer membrane | FMN C17H19N4O9P [periplasm] ⇌ FMN C17H19N4O9P [extracellular space] | several | - | k141_110_25 or k141_149_21 or k141_261_1 or k141_272_20 | -
Fusidic acid transport via TolC system | Fusidic acid [periplasm] + H+ [periplasm] → Fusidic acid [extracellular space] + H+ [cytosol] | several | - | (k141_140_11 and k141_243_17 and k141_53_41) or (k141_243_17 and k141_243_18 and k141_53_41) | -
L Glycinylglutamine transport via diffusion  extracellular to periplasm | L glycinylglutamine [extracellular space] ⇌ L glycinylglutamine [periplasm] | several | - | - | -
L Histidinylglycine transport via diffusion  extracellular to periplasm | L glycinylglutamate [extracellular space] ⇌ L glycinylglutamate [periplasm] | several | - | - | -
L Glycinylglycine transport via diffusion  extracellular to periplasm | Glycylglycine [extracellular space] ⇌ Glycylglycine [periplasm] | several | - | - | -
L Glycinylmethionine transport via diffusion  extracellular to periplasm | L Glycinylmethionine [extracellular space] ⇌ L Glycinylmethionine [periplasm] | several | - | - | -
L GlyPhe transport via diffusion  extracellular to periplasm | Glycylphenylalanine [extracellular space] ⇌ Glycylphenylalanine [periplasm] | several | - | - | -
L Glycinylserine transport via diffusion  extracellular to periplasm | L glycinylserine [extracellular space] ⇌ L glycinylserine [periplasm] | several | - | - | -
Guanine transport via diffusion (extracellular to periplasm) | Guanine [extracellular space] ⇌ Guanine [periplasm] | several | - | k141_276_2 | -
S 3 Hydroxyacetylthio acid transport diffusion C40  extracellularperiplasm | 3 Hydroxy 4 acetylthiobutanoic acid [periplasm] ⇌ 3 Hydroxy 4 acetylthiobutanoic acid [extracellular space] | several | - | - | -
Hexadecanoate transport via facilitated irreversible diffusion (extracellular to periplasm) | Hexadecanoate (n-C16:0) [extracellular space] → Hexadecanoate (n-C16:0) [periplasm] | several | - | k141_110_160 | -
Hexadecenoate transport via facilitated irreversible diffusion (extracellular to periplasm) | Hexadecenoate (n-C16:1) [extracellular space] → Hexadecenoate (n-C16:1) [periplasm] | several | - | k141_110_160 | -
L Histidinylglycine transport via diffusion  extracellular to periplasm | L histidinylglycine [extracellular space] ⇌ L histidinylglycine [periplasm] | several | - | - | -
L Histidinylhistidine transport via diffusion  extracellular to periplasm | L histidinylhistidine [extracellular space] ⇌ L histidinylhistidine [periplasm] | several | - | - | -
4-hydroxyphenylacetate transport via diffusion (extracellular to periplasm) | 4-Hydroxyphenylacetate [extracellular space] ⇌ 4-Hydroxyphenylacetate [periplasm] | several | - | k141_110_25 or k141_149_21 or k141_261_1 or k141_272_20 | -
Heptanoate transport via diffusion  extracellular to periplasm | Heptanoate [extracellular space] → Heptanoate [periplasm] | several | - | - | -
Inosine transport via diffusion (extracellular to periplasm) | Inosine [extracellular space] ⇌ Inosine [periplasm] | several | - | k141_276_2 | -
Leucylleucine transport via diffusion  extracellular to periplasm | Leucylleucine [extracellular space] ⇌ Leucylleucine [periplasm] | several | - | - | -
Linoleic acid  n C182  transport periplasm | Linoleic acid (all cis C18:2) n-6 [extracellular space] → Linoleic acid (all cis C18:2) n-6 [periplasm] | several | - | - | -
Maltohexaose transport via diffusion (extracellular to periplasm) irreversible | Maltohexaose [extracellular space] → Maltohexaose [periplasm] | several | - | k141_218_12 | -
MaltopentaoseMaltotriose transport via diffusion (extracellular to periplasm) irreversible | Maltopentaose [extracellular space] → Maltopentaose [periplasm] | several | - | k141_218_12 | -
Maltotriose transport via diffusion (extracellular to periplasm) irreversible | Maltotriose [extracellular space] → Maltotriose [periplasm] | several | - | k141_218_12 | -
MaltotetraoseMaltotriose transport via diffusion (extracellular to periplasm) irreversible | Maltotetraose [extracellular space] → Maltotetraose [periplasm] | several | - | k141_218_12 | -
MaltoseMaltotriose transport via diffusion (extracellular to periplasm) irreversible | Maltose [extracellular space] → Maltose [periplasm] | several | - | k141_218_12 | -
1-O-methyl-Beta-D-glucuronate via diffusion (extracellular) | 1-O-methyl-Beta-D-glucuronate [extracellular space] ⇌ 1-O-methyl-Beta-D-glucuronate [periplasm] | several | - | k141_110_25 or k141_149_21 or k141_261_1 or k141_272_20 | -
Myo-inositol phosphate transport via diffusion (extracellular to periplasm) | Myo-Inositol hexakisphosphate [extracellular space] → Myo-Inositol hexakisphosphate [periplasm] | several | - | - | -
M xylene  outer membrane porin transport | M-Xylene [extracellular space] ⇌ M-Xylene [periplasm] | several | - | - | -
Nonanoate transport via diffusion  extracellular to periplasm | Nonanoate [extracellular space] → Nonanoate [periplasm] | several | - | - | -
Octadecanoate transport via facilitated irreversible diffusion (extracellular to periplasm) | Octadecanoate (n-C18:0) [extracellular space] → Octadecanoate (n-C18:0) [periplasm] | several | - | k141_110_160 | -
Octadecenoate (n-C18:1) transport via facilitated irreversible diffusion (extracellular to periplasm) | Octadecenoate (n-C18:1) [extracellular space] → Octadecenoate (n-C18:1) [periplasm] | several | - | k141_110_160 | -
Pentasulfonate transport via diffusion  extracellular to periplasm | Pentanesulfonate [extracellular space] ⇌ Pentanesulfonate [periplasm] | several | - | - | -
1  Phenyldecanoic acid transport via diffusion  extracellular to periplasm | 10 Phenyldecanoic acid [extracellular space] → 10 Phenyldecanoic acid [periplasm] | several | - | - | -
7 Phenylheptanoic acid transport via diffusion  extracellular to periplasm | 7 Phenylheptanoic acid [extracellular space] → 7 Phenylheptanoic acid [periplasm] | several | - | - | -
6 Phenylhexanoic transport via diffusion  extracellular to periplasm | 6 Phenylhexanoic acid [extracellular space] → 6 Phenylhexanoic acid [periplasm] | several | - | - | -
Heme ton dependend transport system  extracellular to periplasm | H+ [periplasm] + Protoheme [extracellular space] → H+ [cytosol] + Protoheme [periplasm] | several | - | k141_128_18 and k141_128_19 and k141_150_5 | -
9 Phenylnonanoic acid transport via diffusion  extracellular to periplasm | 9 Phenylnonanoic acid [extracellular space] → 9 Phenylnonanoic acid [periplasm] | several | - | - | -
8 Phenyloctanoic acid transport via diffusion  extracellular to periplasm | 8 Phenyloctanoic acid [extracellular space] → 8 Phenyloctanoic acid [periplasm] | several | - | - | -
5 Phenylvaleric acid transport via diffusion  extracellular to periplasm | 5 phenylvaleric acid [extracellular space] → 5 phenylvaleric acid [periplasm] | several | - | - | -
Pentanoate transport via diffusion (extracellular to periplasm) | Pentanoate [extracellular space] ⇌ Pentanoate [periplasm] | several | - | - | -
6E  Octadec 6 enoic acid transport via facilitated irreversible diffusion  extracellular to periplasm | Petroselaidic acid [extracellular space] → Petroselaidic acid [periplasm] | several | - | - | -
P xylene  outer membrane porin transport | P-methyltoluene [extracellular space] ⇌ P-methyltoluene [periplasm] | several | - | - | -
Salmochelin S4 Fe III transport via ton system extracellular | H+ [periplasm] + Salmochelin-S4-Fe-III [extracellular space] → H+ [cytosol] + Salmochelin-S4-Fe-III [periplasm] | several | - | (k141_128_18 and k141_128_19 and k141_144_8 and k141_195_45) or (k141_128_18 and k141_128_19 and k141_144_8 and k141_201_22) | -
Siroheme ton dependend transport system  extracellular to periplasm | H+ [periplasm] + Siroheme [extracellular space] → H+ [cytosol] + Siroheme [periplasm] | several | - | k141_128_18 and k141_128_19 and k141_150_5 | -
Trinitrotoluene transport via diffusion  extracellular to periplasm  irreversible | 2 4 6 Trinitrotoluene [extracellular space] → 2 4 6 Trinitrotoluene [periplasm] | several | - | - | -
Tetradecanoate transport via facilitated irreversible diffusion (extracellular to periplasm) | Tetradecanoate (n-C14:0) [extracellular space] → Tetradecanoate (n-C14:0) [periplasm] | several | - | k141_110_160 | -
Tetradecenoate transport via facilitated irreversible diffusion (extracellular to periplasm) | Tetradecenoate (n-C14:1) [extracellular space] → Tetradecenoate (n-C14:1) [periplasm] | several | - | k141_110_160 | -
Tetracycline transport via TolC system | H+ [periplasm] + Tetracycline [periplasm] → H+ [cytosol] + Tetracycline [extracellular space] | several | - | (k141_140_11 and k141_243_17 and k141_53_41) or (k141_158_10 and k141_243_17 and k141_243_18) or (k141_243_17 and k141_243_18 and k141_53_41) or (k141_63_28 and k141_63_29 and k141_63_30) | -
Uridine transport via diffusion (extracellular to periplasm) | Uridine [extracellular space] ⇌ Uridine [periplasm] | several | - | k141_276_2 | -
Vacenic acid  transport via  extracellular to periplasm | Vaccenic acid [extracellular space] → Vaccenic acid [periplasm] | several | - | - | -
Novobiocin transport via diffusion (extracellular to periplasm) | Novobiocin [extracellular space] ⇌ Novobiocin [periplasm] | several | - | none (spontaneous) | -
Novobiocin transport via TolC system | H+ [periplasm] + Novobiocin [periplasm] → H+ [cytosol] + Novobiocin [extracellular space] | several | - | (k141_140_11 and k141_243_17 and k141_53_41) or (k141_243_17 and k141_243_18 and k141_53_41) | -

Subsystem: Transport, Outer Membrane